Ubiquinone and other terpenoid-quinone biosynthesis in Wolbachia endosymbiont of Drosophila simulans wHa
Subsystem of Path2Models BMID000000142463, a genome-scale metabolic model of Wolbachia endosymbiont of Drosophila simulans wHa. It holds 19 reactions and 9 genes.
The model assigns no subsystems; reactions are grouped by the KEGG pathway of their KEGG reaction, so a group may be only a fragment of its pathway. Arrows are two-way because the pipeline did not curate directions.

1. S-adenosyl-L-methionine:3-(all-trans-octaprenyl)benzene-1,2-diol 2-O-methyltransferase, EC 2.1.1.222, 2.1.1.64
   H(+) + 2-methoxy-6-(all-trans-octaprenyl)phenol + S-adenosyl-L-homocysteine <=> S-adenosyl-L-methionine + 3-(all-trans-octaprenyl)benzene-1,2-diol  (intracellular)
   Genes: wHa_04930

2. R04987, EC 1.14.13.-
   3-(all-trans-octaprenyl)benzene-1,2-diol + H2O + NADP(+) <=> H(+) + 2-octaprenylphenol + dioxygen + NADPH  (intracellular)
   Genes: wHa_07860

3. 3-octaprenyl-4-hydroxybenzoate carboxy-lyase, EC 4.1.1.-
   H(+) + 4-hydroxy-3-octaprenylbenzoate <=> CO(2) + 2-octaprenylphenol  (intracellular)
   Genes: wHa_04450 or wHa_10960

4. 4-hydroxy-3-polyprenylbenzoate carboxy-lyase, EC 4.1.1.-
   H(+) + 4-Hydroxy-3-polyprenylbenzoate <=> CO(2) + 2-Polyprenylphenol  (intracellular)
   Genes: wHa_04450 or wHa_10960

5. 2-polyprenylphenol,NADPH:oxygen oxidoreductase (6-hydroxylating)
   H2O + NADP(+) + 2-Polyprenyl-6-hydroxyphenol <=> H(+) + dioxygen + 2-Polyprenylphenol + NADPH  (intracellular)
   Genes: wHa_07860

6. R08775, EC 1.14.13.-
   H2O + NADP(+) + 2-Polyprenyl-3-methyl-5-hydroxy-6-methoxy-1,4-benzoquinone <=> H(+) + dioxygen + NADPH + 2-Polyprenyl-3-methyl-6-methoxy-1,4-benzoquinone  (intracellular)
   Genes: wHa_09190

7. R08774, EC 2.1.1.201
   S-adenosyl-L-homocysteine + 2-Polyprenyl-3-methyl-6-methoxy-1,4-benzoquinone <=> S-adenosyl-L-methionine + 2-Polyprenyl-6-methoxy-1,4-benzoquinone  (intracellular)
   Genes: wHa_04580

8. R08773, EC 1.14.13.-
   H2O + 2-Polyprenyl-6-methoxy-1,4-benzoquinone <=> dioxygen + 2-Polyprenyl-6-methoxyphenol  (intracellular)
   Genes: wHa_00900

9. S-adenosyl-L-methionine:3-polyprenylcatechol 1-O-methyltransferase, EC 2.1.1.222
   H(+) + S-adenosyl-L-homocysteine + 2-Polyprenyl-6-methoxyphenol <=> S-adenosyl-L-methionine + 2-Polyprenyl-6-hydroxyphenol  (intracellular)
   Genes: wHa_04930

10. R08781, EC 2.1.1.114, 2.1.1.64
   S-adenosyl-L-homocysteine + Ubiquinone <=> S-adenosyl-L-methionine + 2-Polyprenyl-3-methyl-5-hydroxy-6-methoxy-1,4-benzoquinone  (intracellular)
   Genes: wHa_04930

11. R05614, EC 2.1.1.64
   H(+) + S-adenosyl-L-homocysteine + Ubiquinone-8 <=> S-adenosyl-L-methionine + 5-hydroxy-6-methoxy-3-methyl-2-octaprenyl-1,4-benzoquinone  (intracellular)
   Genes: wHa_04930

12. R06859, EC 2.1.1.163
   H(+) + Phylloquinone + S-adenosyl-L-homocysteine <=> S-adenosyl-L-methionine + demethylphylloquinone  (intracellular)
   Genes: wHa_04580

13. S-adenosyl-L-methione:demethylmenaquinone methyltransferase, EC 2.1.1.163
   H(+) + S-adenosyl-L-homocysteine + Menaquinone <=> S-adenosyl-L-methionine + 2-Demethylmenaquinone  (intracellular)
   Genes: wHa_04580

14. methyltransferase, EC 2.1.1.163, 2.1.1.201
   H(+) + S-adenosyl-L-homocysteine + 2-Octaprenyl-3-methyl-6-methoxy-1,4-benzoquinone <=> S-adenosyl-L-methionine + 6-methoxy-2-octaprenyl-1,4-benzoquinone  (intracellular)
   Genes: wHa_04580

15. R04989, EC 1.14.13.-
   2-methoxy-6-(all-trans-octaprenyl)phenol + dioxygen + NADPH <=> 6-methoxy-2-octaprenyl-1,4-benzoquinone + H2O + NADP(+)  (intracellular)
   Genes: wHa_00900

16. R04984, EC 1.14.13.-
   H(+) + H2O + NADP(+) + 2-Hexaprenyl-3-methyl-5-hydroxy-6-methoxy-1,4-benzoquinone <=> H(+) + dioxygen + NADPH + 2-Hexaprenyl-3-methyl-6-methoxy-1,4-benzoquinone  (intracellular)
   Genes: wHa_09190

17. L-tyrosine:2-oxoglutarate aminotransferase, EC 2.6.1.1, 2.6.1.5, 2.6.1.57, 2.6.1.9
   2-oxoglutarate + L-tyrosine zwitterion <=> 3-(4-hydroxyphenyl)pyruvate + L-glutamate  (intracellular)
   Genes: wHa_08620

18. Polyisopentenylpyrolinate:4-hydroxybenzoate nonaprenyltransferase, EC 2.5.1.-, 2.5.1.39
   H(+) + diphosphate(3-) + 4-Hydroxy-3-polyprenylbenzoate <=> 4-hydroxybenzoate + all-trans-Polyprenyl diphosphate  (intracellular)
   Genes: wHa_10970

19. all-trans-octaprenyl-diphosphate:4-hydroxybenzoate 3-octaprenyltransferase, EC 2.5.1.-, 2.5.1.39
   4-hydroxybenzoate + all-trans-Octaprenyl diphosphate <=> diphosphate(3-) + 4-hydroxy-3-octaprenylbenzoate  (intracellular)
   Genes: wHa_10970

Genes: wHa_04930, wHa_07860, wHa_04450, wHa_10960, wHa_10970, wHa_04580, wHa_09190, wHa_00900, wHa_08620